Carbon fixation pathways in prokaryotes - Streptococcus pneumoniae JJA (serotype 14)
KEGG pathway sjj00720
Organism: Streptococcus pneumoniae JJA (serotype 14) (Prokaryotes > Bacteria > Bacilli > Streptococcus)
Genes are placed on KEGG's reference pathway by orthology. The organism may not use every step.
Class: Metabolism > Energy metabolism

## Phosphate acetyltransferase-acetate kinase pathway, acetyl-CoA => acetate (module M00579, complete in this genome)
1. Acetyl-CoA <=> Acetyl phosphate. Acetyl-CoA + Orthophosphate <=> CoA + Acetyl phosphate (R00230, EC 2.3.1.8). Catalysed by phosphate acetyltransferase: pta (SPJ_1037).
2. Acetyl phosphate <=> Acetate. ATP + Acetate <=> ADP + Acetyl phosphate (R00315, EC 2.7.2.1). Catalysed by acetate kinase: ackA (SPJ_2050).

## Further reactions
  Acetyl-CoA => Malonyl-CoA. ATP + Acetyl-CoA + HCO3- <=> ADP + Orthophosphate + Malonyl-CoA (R00742, EC 6.4.1.2). Catalysed by acetyl-CoA carboxylase, biotin carboxylase subunit: accC (SPJ_0411); acetyl-CoA carboxylase carboxyl transferase subunit alpha: accA (SPJ_0413); acetyl-CoA carboxylase carboxyl transferase subunit beta: accD (SPJ_0412); acetyl-CoA carboxylase biotin carboxyl carrier protein: accB (SPJ_0409).
  Phosphoenolpyruvate => Oxaloacetate. Orthophosphate + Oxaloacetate <=> H2O + Phosphoenolpyruvate + CO2 (R00345, EC 4.1.1.31). Catalysed by phosphoenolpyruvate carboxylase: ppc (SPJ_1006).
  Formate + Tetrahydrofolate => 10-Formyltetrahydrofolate. Tetrahydrofolate + Formate + ATP <=> ADP + Orthophosphate + 10-Formyltetrahydrofolate (R00943, EC 6.3.4.3). Catalysed by formate--tetrahydrofolate ligase: fhs (SPJ_1143).
  10-Formyltetrahydrofolate => 5,10-Methenyltetrahydrofolate. 5,10-Methenyltetrahydrofolate + H2O <=> 10-Formyltetrahydrofolate + H+ (R01655, EC 3.5.4.9). Catalysed by methylenetetrahydrofolate dehydrogenase (NADP+) / methenyltetrahydrofolate cyclohydrolase: SPJ_0763.
  5,10-Methenyltetrahydrofolate => 5,10-Methylenetetrahydrofolate. 5,10-Methylenetetrahydrofolate + NADP+ <=> 5,10-Methenyltetrahydrofolate + NADPH (R01220, EC 1.5.1.5). Catalysed by methylenetetrahydrofolate dehydrogenase (NADP+) / methenyltetrahydrofolate cyclohydrolase: SPJ_0763.
  5,10-Methylenetetrahydrofolate => 5-Methyltetrahydrofolate. 5-Methyltetrahydrofolate + NAD+ <=> 5,10-Methylenetetrahydrofolate + NADH + H+ (R07168, EC 1.5.1.54). Catalysed by methylenetetrahydrofolate reductase (NADH): metF (SPJ_0541).

## Modules complete in this genome
  Phosphate acetyltransferase-acetate kinase pathway, acetyl-CoA => acetate (M00579)
